Folate transport and metabolism - Bacillus cereus ATCC 14579
KEGG pathway bce04981
Organism: Bacillus cereus ATCC 14579 (Prokaryotes > Bacteria > Bacilli > Bacillus)
The steps and any description are KEGG's general ones. This genome's genes are matched to them by orthology.
Class: Organismal Systems > Digestive system

Genes:
- BC4262: 5-formyltetrahydrofolate cyclo-ligase [K01934; EC 6.3.3.2]
- BC2192: Dihydrofolate reductase [K00287; EC 1.5.1.3]
- BC5316: Serine hydroxymethyltransferase [K00600; EC 2.1.2.1]
- BC2191: Thymidylate synthase [K00560; EC 2.1.1.45]
- BC4250: 5-methyltetrahydrofolate--homocysteine methyltransferase [K00548; EC 2.1.1.13]
